2702.424 (emmamglass/bacterialvaginosis_interactions): Vitamin B6 metabolism
Organism: Gardnerella vaginalis
3 reactions and 2 genes.
The model file names no subsystems; reactions are grouped by the subsystem or pathway that their identifiers have in BiGG, VMH, KEGG or MetaCyc, so a group may be only a fragment of its pathway.
The model names genes by KEGG entries, such as gva:HMPREF0424_1019. These are probably homologs, not this organism's own genes.

1. O-Phospho-4-hydroxy-L-threonine phospho-lyase (adding water) (rxn03446_c), EC 4.2.3.1
   4-(Phosphonooxy)-threonine + H2O → 4-Hydroxy-L-threonine + Phosphate  (cytosol)
   Genes: gva:HMPREF0424_1019

2. PYRIDOXINE-4-DEHYDROGENASE-RXN (rxn38275_c), EC 1.1.1.65
   Pyridoxol + NADP ⇌ Pyridoxal + NADPH + H+  (cytosol)
   Genes: gva:HMPREF0424_0214

3. ATP:pyridoxal 5'-phosphotransferase (rxn00124_c), EC 2.7.1.35
   ATP + Pyridoxal ⇌ ADP + Pyridoxal phosphate + H+  (cytosol)

Genes: gva:HMPREF0424_1019, gva:HMPREF0424_0214